EMBL GEMs Rhodopseudomonas palustris BisA53: Citric Acid Cycle
Organism: Rhodopseudomonas palustris BisA53
10 reactions and 15 genes.
The model file names no subsystems; reactions are grouped by the subsystem or pathway that their identifiers have in BiGG, VMH, KEGG or MetaCyc, so a group may be only a fragment of its pathway.

1. Oxoglutarate dehydrogenase (dihydrolipoamide S-succinyltransferase) (AKGDb), EC 2.3.1.61
   CoA + S Succinyldihydrolipoamide → Succinyl-CoA + Dihydrolipoamide  (cytosol)
   Genes: WP_011661749.1

2. Succinyl-CoA synthetase (ADP-forming) (SUCOAS), EC 6.2.1.5
   ATP + CoA + Succinate ⇌ ADP + Phosphate + Succinyl-CoA  (cytosol)
   Genes: (WP_011661751.1 and WP_011661752.1) or (WP_011664615.1 and WP_041800855.1)

3. Fumarase (FUM), EC 4.2.1.2
   Fumarate + H2O ⇌ L-Malate  (cytosol)
   Genes: WP_011663006.1 or WP_011663571.1

4. Malate dehydrogenase (MDH), EC 1.1.1.37
   L-Malate + NAD+ ⇌ H+ + NADH + Oxaloacetate  (cytosol)
   Genes: WP_011661753.1

5. Citrate synthase (CS), EC 2.3.3.3
   Acetyl-CoA + H2O + Oxaloacetate → Citrate + CoA + H+  (cytosol)
   Genes: WP_011663983.1

6. Aconitase (ACONT), EC 4.2.1.3
   Citrate ⇌ Isocitrate  (cytosol)
   Genes: WP_011661763.1

7. Aconitase (half-reaction B, Isocitrate hydro-lyase) (ACONTb), EC 4.2.1.3
   Cis-Aconitate + H2O ⇌ Isocitrate  (cytosol)
   Genes: WP_011661763.1

8. Isocitrate dehydrogenase (NADP) (ICDHyr), EC 1.1.1.42
   Isocitrate + NADP+ ⇌ 2-Oxoglutarate + CO2 + NADPH  (cytosol)
   Genes: WP_011663037.1

9. Aconitase (half-reaction A, Citrate hydro-lyase) (ACONTa), EC 4.2.1.3
   Citrate ⇌ Cis-Aconitate + H2O  (cytosol)
   Genes: WP_011661763.1

10. Citrate lyase (CITL), EC 4.1.3.6
   Citrate → Acetate + Oxaloacetate  (cytosol)
   Genes: WP_011664836.1 and WP_011664838.1 and WP_011664839.1 and WP_085979368.1

Genes: WP_011661763.1, WP_011661749.1, WP_011664836.1, WP_011664838.1, WP_011664839.1, WP_085979368.1, WP_011663983.1, WP_011663006.1, WP_011663571.1, WP_011663037.1, WP_011661753.1, WP_011661751.1, WP_011661752.1, WP_011664615.1, WP_041800855.1